One subsystem of Path2Models BMID000000140349, a genome-scale metabolic model of Neisseria meningitidis (strain alpha14): 35 reactions and 42 genes.
The model assigns no subsystems; reactions are grouped by the KEGG pathway of their KEGG reaction, so a group may be only a fragment of its pathway. Arrows are two-way because the pipeline did not curate directions.

1. ATP:L-aspartate 4-phosphotransferase, EC 2.7.2.4
   ATP + L-aspartate(1-) <-> 4-phosphonato-L-aspartic acid(2-) + ADP  (intracellular)
   Genes: NMO_1322 or MetaCyc_GJMX_1309_MONOMER
   KEGG R00480

2. L-Aspartate-4-semialdehyde:NADP+ oxidoreductase (phosphorylating), EC 1.2.1.11
   H(+) + 4-phosphonato-L-aspartic acid(2-) + NADPH <-> L-aspartate 4-semialdehyde + NADP(+) + phosphate  (intracellular)
   Genes: NMO_0088 or MetaCyc_GJMX_88_MONOMER
   KEGG R02291

3. L-Homoserine:NAD+ oxidoreductase, EC 1.1.1.3
   H(+) + NADH(2-) + L-aspartate 4-semialdehyde <-> L-homoserine zwitterion + NAD(+)  (intracellular)
   Genes: NMO_1040
   KEGG R01773

4. L-homoserine:NADP+ oxidoreductase, EC 1.1.1.3
   H(+) + L-aspartate 4-semialdehyde + NADPH <-> L-homoserine zwitterion + NADP(+)  (intracellular)
   Genes: NMO_1040 or MetaCyc_GJMX_1037_MONOMER
   KEGG R01775

5. Acetyl-CoA:L-homoserine O-acetyltransferase, EC 2.3.1.31
   CoA + O-acetyl-L-homoserine zwitterion <-> acetyl-CoA(4-) + L-homoserine zwitterion  (intracellular)
   Genes: NMO_0836 or MetaCyc_GJMX_841_MONOMER
   KEGG R01776

6. acetyl-CoA:L-serine O-acetyltransferase, EC 2.3.1.30
   CoA + O-acetyl-L-serine zwitterion <-> acetyl-CoA(4-) + L-serine  (intracellular)
   Genes: NMO_0443 or MetaCyc_GJMX_444_MONOMER
   KEGG R00586

7. L-Serine hydro-lyase, EC 4.3.1.17
   2-aminoacrylic acid + H2O <-> L-serine  (intracellular)
   Genes: NMO_1828
   KEGG R00590

8. Methylthioadenosine methylthioribohydrolase, EC 3.2.2.16, 3.2.2.9
   adenine + 5-S-methyl-5-thio-alpha-D-ribofuranose <-> 5'-S-methyl-5'-thioadenosine + H2O  (intracellular)
   Genes: NMO_0656
   KEGG R01401

9. S-adenosylmethioninamine:putrescine 3-aminopropyltransferase, EC 2.5.1.16
   H(+) + spermidine(3+) + 5'-S-methyl-5'-thioadenosine <-> putrescine + S-adenosylmethioninaminium  (intracellular)
   Genes: NMO_0746 or MetaCyc_GJMX_746_MONOMER
   KEGG R01920

10. S-adenosylmethioninamine:spermidine 3-aminopropyltransferase, EC 2.5.1.16, 2.5.1.22
   H(+) + 5'-S-methyl-5'-thioadenosine + spermine(4+) <-> spermidine(3+) + S-adenosylmethioninaminium  (intracellular)
   Genes: NMO_0746
   KEGG R02869

11. S-adenosyl-L-methionine carboxy-lyase [(5-deoxy-5-adenosyl)(3-aminopropyl)methylsulfonium-forming], EC 4.1.1.50
   H(+) + S-adenosyl-L-methionine <-> CO(2) + S-adenosylmethioninaminium  (intracellular)
   KEGG R00178

12. L-cystathionine L-homocysteine-lyase (deaminating; pyruvate-forming), EC 4.4.1.8
   H2O + L-cystathionine dizwitterion <-> homocysteine zwitterion + NH4(+) + pyruvate  (intracellular)
   Genes: NMO_0691 or MetaCyc_GJMX_691_MONOMER
   KEGG R01286

13. O4-succinyl-L-homoserine:hydrogen sulfide S-(3-amino-3-carboxypropyl)transferase, EC 2.5.1.-, 2.5.1.48, 4.2.99.9
   O-succinyl-L-homoserinate(1-) + hydrogen sulfide <-> homocysteine zwitterion + succinate(2-)  (intracellular)
   Genes: NMO_1436 or MetaCyc_GJMX_1426_MONOMER
   KEGG R01288

14. 5-Methyltetrahydropteroyltri-L-glutamate:L-homocysteine S-methyltransferase, EC 2.1.1.14
   homocysteine zwitterion + 5-methyltetrahydropteroyltri-L-glutamate(4-) <-> tetrahydropteroyltri-L-glutamate(4-) + L-methionine zwitterion  (intracellular)
   Genes: NMO_0841 or MetaCyc_GJMX_846_MONOMER
   KEGG R04405

15. R07396, EC 2.6.1.2, 2.6.1.42, 2.6.1.5, 2.6.1.57, 2.6.1.6, 2.6.1.73
   4-methylthio-2-oxobutanoate + L-glutamate <-> 2-oxoglutarate + L-methionine zwitterion  (intracellular)
   Genes: NMO_1497
   KEGG R07396

16. L-cysteate:2-oxoglutarate aminotransferase, EC 2.6.1.1
   2-oxoglutarate + L-cysteate(1-) <-> 3-sulfonatopyruvate(2-) + L-glutamate  (intracellular)
   Genes: NMO_0422 or MetaCyc_GJMX_424_MONOMER or MetaCyc_GJMX_1290_MONOMER
   KEGG R02433

17. 3-sulfino-L-alanine:2-oxoglutarate aminotransferase, EC 2.6.1.-, 2.6.1.1
   2-oxoglutarate + 3-sulfino-L-alanine <-> 3-sulfinyl-pyruvate + L-glutamate  (intracellular)
   Genes: NMO_0422
   KEGG R02619

18. L-Cysteine:2-oxoglutarate aminotransferase, EC 2.6.1.1, 2.6.1.3
   2-oxoglutarate + L-cysteine zwitterion <-> 3-mercaptopyruvate + L-glutamate  (intracellular)
   Genes: NMO_0422
   KEGG R00895

19. L-cysteine:2-oxoglutarate aminotransferase, EC 2.6.1.1
   2-oxoglutarate + L-cysteine zwitterion <-> 3-mercaptopyruvate + glutamate(1-)  (intracellular)
   Genes: NMO_0422
   KEGG R00896

20. ATP:L-methionine S-adenosyltransferase, EC 2.5.1.6
   H2O + ATP + L-methionine zwitterion <-> diphosphate(3-) + S-adenosyl-L-methionine + phosphate  (intracellular)
   Genes: NMO_0378 or MetaCyc_GJMX_381_MONOMER
   KEGG R00177

21. S-Adenosyl-L-methionine:DNA (cytosine-5-)-methyltransferase, EC 2.1.1.37
   H(+) + a DNA 5-methylcytosine + S-adenosyl-L-homocysteine <-> DNA-Cytosines + S-adenosyl-L-methionine  (intracellular)
   Genes: NMO_0082 or NMO_0153 or NMO_0571 or NMO_0951 or NMO_1425 or MetaCyc_GJMX_1922_MONOMER or MetaCyc_GJMX_82_MONOMER or MetaCyc_GJMX_161_MONOMER or MetaCyc_GJMX_568_MONOMER or MetaCyc_GJMX_950_MONOMER
   KEGG R04858

22. S-Adenosyl-L-methionine:L-homocysteine S-methyltransferase, EC 2.1.1.-, 2.1.1.10
   H(+) + S-adenosyl-L-homocysteine + L-methionine zwitterion <-> homocysteine zwitterion + S-adenosyl-L-methionine  (intracellular)
   Genes: NMO_0841
   KEGG R00650

23. S-(5-deoxy-D-ribos-5-yl)-L-homocysteine homocysteine-lyase [(4S)-4,5-dihydroxypentan-2,3-dione-forming], EC 4.4.1.21
   homocysteine zwitterion + (S)-4,5-dihydroxypentane-2,3-dione <-> S-(5-deoxy-D-ribos-5-yl)-L-homocysteine zwitterion  (intracellular)
   Genes: NMO_0190 or MetaCyc_GJMX_196_MONOMER
   KEGG R01291

24. S-Adenosyl-L-homocysteine homocysteinylribohydrolase, EC 3.2.2.9
   adenine + S-(5-deoxy-D-ribos-5-yl)-L-homocysteine zwitterion <-> S-adenosyl-L-homocysteine + H2O  (intracellular)
   Genes: NMO_0656 or MetaCyc_GJMX_656_MONOMER
   KEGG R00194

25. 5-Methyltetrahydrofolate:L-homocysteine S-methyltransferase, EC 2.1.1.13, 2.1.1.14
   L-methionine zwitterion + (6S)-5,6,7,8-tetrahydrofolate <-> homocysteine zwitterion + 5-methyltetrahydrofolate(2-)  (intracellular)
   Genes: NMO_0841
   KEGG R00946

26. Trimethylaminoacetate:L-homosysteine S-methyltransferase, EC 2.1.1.5
   homocysteine zwitterion + betaine <-> N,N-dimethylglycine zwitterion + L-methionine zwitterion  (intracellular)
   Genes: NMO_0841
   KEGG R02821

27. L-Methionine:oxygen oxidoreductase (deaminating), EC 1.4.3.2
   H2O + dioxygen + L-methionine zwitterion <-> NH4(+) + hydrogen peroxide + 4-methylthio-2-oxobutanoate  (intracellular)
   Genes: NMO_1497
   KEGG R00648

28. L-Cystine L-Cysteine-lyase (deaminating), EC 4.4.1.1, 4.4.1.8
   H2O + L-cystine zwitterion <-> NH4(+) + pyruvate + 3-disulfanyl-L-alanine zwitterion  (intracellular)
   Genes: NMO_0691
   KEGG R02408

29. L-Cysteine hydrogen-sulfide-lyase (deaminating; pyruvate-forming), EC 4.1.99.1, 4.4.1.1, 4.4.1.8
   H2O + L-cysteine zwitterion <-> H(+) + NH4(+) + pyruvate + hydrogen sulfide  (intracellular)
   Genes: NMO_0691
   KEGG R00782

30. O3-acetyl-L-serine:hydrogen-sulfide 2-amino-2-carboxyethyltransferase, EC 2.5.1.47, 2.5.1.49, 2.5.1.65, 4.2.99.8
   acetate + L-cysteine zwitterion <-> O-acetyl-L-serine zwitterion + hydrogen sulfide  (intracellular)
   Genes: NMO_0652 or MetaCyc_GJMX_652_MONOMER
   KEGG R00897

31. O3-Acetyl-L-serine acetate-lyase (adding hydrogen sulfide), EC 2.5.1.47, 2.5.1.48
   H(+) + S-sulfo-L-cysteine + acetate <-> trioxidosulfanidosulfate(1-) + O-acetyl-L-serine zwitterion  (intracellular)
   Genes: MetaCyc_GJMX_652_MONOMER
   KEGG R03132

32. O-acetyl-L-homoserine:hydrogen sulfide S-(3-amino-3-carboxypropyl)transferase, EC 2.5.1.49, 4.2.99.10, 4.2.99.8
   O-acetyl-L-homoserine zwitterion + hydrogen sulfide <-> homocysteine zwitterion + acetate  (intracellular)
   Genes: MetaCyc_GJMX_1426_MONOMER
   KEGG R01287

33. O-Succinyl-L-homoserine succinate-lyase (deaminating; 2-oxobutanoate-forming), EC 2.5.1.48, 4.2.99.9
   H(+) + H2O + O-succinyl-L-homoserinate(1-) <-> 2 H(+) + NH4(+) + 2-oxobutanoate + succinate(2-)  (intracellular)
   Genes: MetaCyc_GJMX_691_MONOMER
   KEGG R00999

34. O-Succinyl-L-homoserine succinate-lyase (adding cysteine), EC 2.5.1.48, 4.2.99.9
   H(+) + succinate(2-) + L-cystathionine dizwitterion <-> L-cysteine zwitterion + O-succinyl-L-homoserinate(1-)  (intracellular)
   Genes: MetaCyc_GJMX_691_MONOMER
   KEGG R03260

35. N-Formyl-L-methionine amidohydrolase, EC 3.5.1.31
   H2O + N-formyl-L-methioninate <-> formate + L-methionine zwitterion  (intracellular)
   Genes: MetaCyc_GJMX_1934_MONOMER
   KEGG R00653

Subsystem: Cysteine and methionine metabolism